A KEGG organism pathway
Organism: Tribolium castaneum (red flour beetle) (Eukaryotes > Animals > Insects > Coleoptera)
Projected from a reference pathway through KEGG orthologs, so not all of it need apply to this organism.

Reaction sequence 1:
1) beta-D-Glucose 6-phosphate => D-Glucono-1,5-lactone 6-phosphate. beta-D-Glucose 6-phosphate + NADP+ <=> D-Glucono-1,5-lactone 6-phosphate + NADPH + H+ (R02736, EC 1.1.1.363, 1.1.1.49). Catalysed by glucose-6-phosphate 1-dehydrogenase: Zw (662934). Alternatively: beta-D-Glucose 6-phosphate + NAD+ <=> D-Glucono-1,5-lactone 6-phosphate + NADH + H+ (R10907, EC 1.1.1.363). Catalysed by glucose-6-phosphate 1-dehydrogenase: Zw.
2) D-Glucono-1,5-lactone 6-phosphate => 6-Phospho-D-gluconate. D-Glucono-1,5-lactone 6-phosphate + H2O <=> 6-Phospho-D-gluconate (R02035, EC 3.1.1.31). Catalysed by 6-phosphogluconolactonase: Pgls (657206).
3) 6-Phospho-D-gluconate => D-Ribulose 5-phosphate. 6-Phospho-D-gluconate + NADP+ <=> D-Ribulose 5-phosphate + CO2 + NADPH + H+ (R01528, EC 1.1.1.44). Catalysed by 6-phosphogluconate dehydrogenase: Pgd (660752). Alternatively: 6-Phospho-D-gluconate + NAD+ <=> D-Ribulose 5-phosphate + CO2 + NADH + H+ (R10221, EC 1.1.1.343). Catalysed by 6-phosphogluconate dehydrogenase: Pgd.
4) D-Ribulose 5-phosphate <=> D-Xylulose 5-phosphate (R01529, EC 5.1.3.1). Catalysed by ribulose-phosphate 3-epimerase: Rpe (103314471).
5) From the product of step 3: D-Ribulose 5-phosphate <=> D-Ribose 5-phosphate. D-Ribose 5-phosphate <=> D-Ribulose 5-phosphate (R01056, EC 5.3.1.6). Catalysed by ribose 5-phosphate isomerase A: Rpi (660928).
6) D-Ribose 5-phosphate + D-Xylulose 5-phosphate <=> Sedoheptulose 7-phosphate + D-Glyceraldehyde 3-phosphate. Sedoheptulose 7-phosphate + D-Glyceraldehyde 3-phosphate <=> D-Ribose 5-phosphate + D-Xylulose 5-phosphate (R01641, EC 2.2.1.1). Catalysed by transketolase: 660692.
7) Sedoheptulose 7-phosphate + D-Glyceraldehyde 3-phosphate <=> D-Erythrose 4-phosphate + D-Fructose 6-phosphate (R08575, EC 2.2.1.2). Catalysed by transaldolase: Taldo (656816).
8) D-Erythrose 4-phosphate + D-Xylulose 5-phosphate <=> D-Fructose 6-phosphate + D-Glyceraldehyde 3-phosphate. D-Fructose 6-phosphate + D-Glyceraldehyde 3-phosphate <=> D-Erythrose 4-phosphate + D-Xylulose 5-phosphate (R01067, EC 2.2.1.1). Catalysed by transketolase: 660692.
9) D-Fructose 6-phosphate <=> alpha-D-Glucose 6-phosphate. alpha-D-Glucose 6-phosphate <=> D-Fructose 6-phosphate (R13199, EC 5.3.1.9). Catalysed by glucose-6-phosphate isomerase: Pgi (658808).
10) alpha-D-Glucose 6-phosphate <=> beta-D-Glucose 6-phosphate (R02739, EC 5.3.1.9). Catalysed by glucose-6-phosphate isomerase: Pgi.

Reaction sequence 2:
1) alpha-D-Glucose => alpha-D-Glucose 6-phosphate. ATP + alpha-D-Glucose <=> ADP + alpha-D-Glucose 6-phosphate (R01786, EC 2.7.1.1). Catalysed by hexokinase: 657694, 659227.
2) alpha-D-Glucose 6-phosphate <=> D-Fructose 6-phosphate. Reaction R13199 (Pgi), as in step 9 of reaction sequence 1.
3) D-Fructose 6-phosphate => D-Fructose 1,6-bisphosphate. ATP + D-Fructose 6-phosphate <=> ADP + D-Fructose 1,6-bisphosphate (R00756, EC 2.7.1.11). Catalysed by 6-phosphofructokinase 1: Pfk (658327).
4) D-Fructose 1,6-bisphosphate <=> Glycerone phosphate + D-Glyceraldehyde 3-phosphate (R01068, EC 4.1.2.13). Catalysed by fructose-bisphosphate aldolase, class I: Ald1 (103313429).
5) Glycerone phosphate <=> D-Glyceraldehyde 3-phosphate. D-Glyceraldehyde 3-phosphate <=> Glycerone phosphate (R01015, EC 5.3.1.1). Catalysed by triosephosphate isomerase (TIM): Tpi (664393).
6) D-Glyceraldehyde 3-phosphate <=> 3-Phospho-D-glyceroyl phosphate. D-Glyceraldehyde 3-phosphate + Orthophosphate + NAD+ <=> 3-Phospho-D-glyceroyl phosphate + NADH + H+ (R01061, EC 1.2.1.12). Catalysed by glyceraldehyde 3-phosphate dehydrogenase (phosphorylating): 663023, 663815.
7) 3-Phospho-D-glyceroyl phosphate <=> 3-Phospho-D-glycerate. ATP + 3-Phospho-D-glycerate <=> ADP + 3-Phospho-D-glyceroyl phosphate (R01512, EC 2.7.2.3). Catalysed by phosphoglycerate kinase: Pgk (656521).
8) 3-Phospho-D-glycerate <=> 2-Phospho-D-glycerate. 2-Phospho-D-glycerate <=> 3-Phospho-D-glycerate (R01518, EC 5.4.2.11). Catalysed by 2,3-bisphosphoglycerate-dependent phosphoglycerate mutase: 657070, 659747.
9) 2-Phospho-D-glycerate <=> Phosphoenolpyruvate. 2-Phospho-D-glycerate <=> Phosphoenolpyruvate + H2O (R00658, EC 4.2.1.11). Catalysed by enolase 1/2/3: 663391, 664159, 664168.
10) Phosphoenolpyruvate => Pyruvate. ATP + Pyruvate <=> ADP + Phosphoenolpyruvate (R00200, EC 2.7.1.40). Catalysed by pyruvate kinase: 655824, 656993, 659361.

Reaction sequence 3:
1) Acetyl-CoA + Oxaloacetate <=> Citrate. Citrate + CoA <=> Acetyl-CoA + H2O + Oxaloacetate (R00351, EC 2.3.3.1). Catalysed by citrate synthase: 103313196, 658667.
2) Citrate => Isocitrate. Citrate <=> cis-Aconitate + H2O (R01325, EC 4.2.1.3). Catalysed by aconitate hydratase: 660804, mAcon1 (663732). Then: Isocitrate <=> cis-Aconitate + H2O (R01900, EC 4.2.1.3). Catalysed by aconitate hydratase: 660804, mAcon1. Alternatively: Citrate <=> Isocitrate (R01324, EC 4.2.1.3). Catalysed by aconitate hydratase: 660804, mAcon1.
3) Isocitrate => 2-Oxoglutarate. Isocitrate + NADP+ <=> Oxalosuccinate + NADPH + H+ (R01899, EC 1.1.1.42). Catalysed by isocitrate dehydrogenase: Idh (657289), 659013, 661014. Then: Oxalosuccinate <=> 2-Oxoglutarate + CO2 (R00268, EC 1.1.1.42). Catalysed by isocitrate dehydrogenase: Idh, 659013, 661014. Alternatively: Isocitrate + NADP+ <=> 2-Oxoglutarate + CO2 + NADPH + H+ (R00267, EC 1.1.1.42). Catalysed by isocitrate dehydrogenase: Idh, 659013, 661014. Alternatively: Isocitrate + NAD+ <=> 2-Oxoglutarate + CO2 + NADH + H+ (R00709, EC 1.1.1.41). Catalysed by isocitrate dehydrogenase (NAD+): 657626, Idh3a (658559), Idh3b (662783), 662903.
4) 2-Oxoglutarate + Enzyme N6-(lipoyl)lysine => [Dihydrolipoyllysine-residue succinyltransferase] S-succinyldihydrolipoyllysine. 2-Oxoglutarate + Thiamin diphosphate <=> 3-Carboxy-1-hydroxypropyl-ThPP + CO2 (R00621, EC 1.2.4.2). Catalysed by 2-oxoglutarate dehydrogenase E1 component: 662219, 663572. Then: 3-Carboxy-1-hydroxypropyl-ThPP + Enzyme N6-(lipoyl)lysine <=> [Dihydrolipoyllysine-residue succinyltransferase] S-succinyldihydrolipoyllysine + Thiamin diphosphate (R03316, EC 1.2.4.2). Catalysed by 2-oxoglutarate dehydrogenase E1 component: 662219, 663572. Alternatively: 2-Oxoglutarate + Enzyme N6-(lipoyl)lysine <=> [Dihydrolipoyllysine-residue succinyltransferase] S-succinyldihydrolipoyllysine + CO2 (R01700, EC 1.2.4.2). Catalysed by 2-oxoglutarate dehydrogenase E1 component: 662219, 663572.
5) [Dihydrolipoyllysine-residue succinyltransferase] S-succinyldihydrolipoyllysine => Succinyl-CoA + Enzyme N6-(dihydrolipoyl)lysine. Succinyl-CoA + Enzyme N6-(dihydrolipoyl)lysine <=> CoA + [Dihydrolipoyllysine-residue succinyltransferase] S-succinyldihydrolipoyllysine (R02570, EC 2.3.1.61). Catalysed by 2-oxoglutarate dehydrogenase E2 component (dihydrolipoamide succinyltransferase): 659954.
6) Enzyme N6-(dihydrolipoyl)lysine => Enzyme N6-(lipoyl)lysine. Enzyme N6-(dihydrolipoyl)lysine + NAD+ <=> Enzyme N6-(lipoyl)lysine + NADH + H+ (R07618, EC 1.8.1.4). Catalysed by dihydrolipoyl dehydrogenase: dld (657528).
7) Succinyl-CoA <=> Succinate. GTP + Succinate + CoA <=> GDP + Orthophosphate + Succinyl-CoA (R00432, EC 6.2.1.4). Catalysed by succinyl-CoA synthetase alpha subunit: Scsalpha1 (660087); succinyl-CoA synthetase beta subunit: ScsbetaA (659315), ScsbetaG (661403). Alternatively: ITP + Succinate + CoA <=> IDP + Orthophosphate + Succinyl-CoA (R00727, EC 6.2.1.4). Catalysed by succinyl-CoA synthetase alpha subunit: Scsalpha1; succinyl-CoA synthetase beta subunit: ScsbetaA, ScsbetaG.
8) Succinate <=> Fumarate. Quinone + Succinate <=> Hydroquinone + Fumarate (R02164, EC 1.3.5.1). Catalysed by succinate dehydrogenase (ubiquinone) flavoprotein subunit: 657039, 664239; succinate dehydrogenase (ubiquinone) iron-sulfur subunit: SdhB (658066), 663097; succinate dehydrogenase (ubiquinone) cytochrome b560 subunit: 661139, 661195; succinate dehydrogenase (ubiquinone) membrane anchor subunit: SdhD (660493).
9) Fumarate <=> (S)-Malate. (S)-Malate <=> Fumarate + H2O (R01082, EC 4.2.1.2). Catalysed by fumarate hydratase, class II: 655448.
10) (S)-Malate <=> Oxaloacetate. (S)-Malate + NAD+ <=> Oxaloacetate + NADH + H+ (R00342, EC 1.1.1.37). Catalysed by malate dehydrogenase: Mdh1 (664447); malate dehydrogenase: 657644, 660071, Mdh2 (662339), 663426.

Reaction sequence 4:
1) Propanoyl-CoA => Propenoyl-CoA. Electron-transferring flavoprotein + Propanoyl-CoA <=> Reduced electron-transferring flavoprotein + Propenoyl-CoA (R04432, EC 1.3.8.1). Catalysed by butyryl-CoA dehydrogenase: Arc42 (661684), 662653. Alternatively: Propanoyl-CoA + Oxygen <=> Propenoyl-CoA + Hydrogen peroxide (R12356, EC 1.3.3.6). Catalysed by acyl-CoA oxidase: 658001, 660385, ACOX1 (662475).
2) Propenoyl-CoA => 3-Hydroxypropionyl-CoA. 3-Hydroxypropionyl-CoA <=> Propenoyl-CoA + H2O (R03045, EC 4.2.1.17). Catalysed by enoyl-CoA hydratase: 660433.
3) 3-Hydroxypropionyl-CoA => 3-Hydroxypropanoate. 3-Hydroxypropanoate + CoA <=> 3-Hydroxypropionyl-CoA + H2O (R03158, EC 3.1.2.4). Catalysed by 3-hydroxyisobutyryl-CoA hydrolase: Hibch (657314).
4) 3-Hydroxypropanoate => 3-Oxopropanoate. 3-Hydroxypropanoate + NAD+ <=> 3-Oxopropanoate + NADH + H+ (R01608, EC 1.1.1.59). Catalysed by 3-hydroxyisobutyrate/3-hydroxypropionate dehydrogenase: 663823.
5) 3-Oxopropanoate => Acetyl-CoA. 3-Oxopropanoate + CoA + NAD+ <=> Acetyl-CoA + CO2 + NADH + H+ (R00705, EC 1.2.1.18, 1.2.1.27). Catalysed by malonate-semialdehyde dehydrogenase (acetylating) / methylmalonate-semialdehyde dehydrogenase: 663091. Alternatively: 3-Oxopropanoate + CoA + NADP+ <=> Acetyl-CoA + CO2 + NADPH + H+ (R00706, EC 1.2.1.18). Catalysed by malonate-semialdehyde dehydrogenase (acetylating) / methylmalonate-semialdehyde dehydrogenase: 663091.

Reaction sequence 5:
1) Glycine + Lipoylprotein <=> [Protein]-S8-aminomethyldihydrolipoyllysine + CO2 (R03425, EC 1.4.4.2). Catalysed by glycine cleavage system P protein (glycine dehydrogenase): 658613.
2) [Protein]-S8-aminomethyldihydrolipoyllysine + Tetrahydrofolate <=> Dihydrolipoylprotein + 5,10-Methylenetetrahydrofolate + Ammonia (R04125, EC 2.1.2.10). Catalysed by glycine cleavage system T protein (aminomethyltransferase): 663354.
3) Dihydrolipoylprotein => Lipoylprotein. Dihydrolipoylprotein + NAD+ <=> Lipoylprotein + NADH + H+ (R03815, EC 1.8.1.4). Catalysed by dihydrolipoyl dehydrogenase: dld.
4) From the substrate of step 2: Glycine + Tetrahydrofolate => Ammonia + 5,10-Methylenetetrahydrofolate. Glycine + Tetrahydrofolate + NAD+ <=> 5,10-Methylenetetrahydrofolate + Ammonia + CO2 + NADH + H+ (R01221, EC 1.4.1.27). Catalysed by glycine cleavage system P protein (glycine dehydrogenase): 658613; dihydrolipoyl dehydrogenase: dld; glycine cleavage system T protein (aminomethyltransferase): 663354; glycine cleavage system H protein: ppl (657447).

Reaction sequence 6:
1) 3-Phospho-D-glycerate => 3-Phosphonooxypyruvate. 3-Phospho-D-glycerate + NAD+ <=> 3-Phosphonooxypyruvate + NADH + H+ (R01513, EC 1.1.1.95). Catalysed by D-3-phosphoglycerate dehydrogenase / 2-oxoglutarate reductase: 663218.
2) 3-Phosphonooxypyruvate => O-Phospho-L-serine. O-Phospho-L-serine + 2-Oxoglutarate <=> 3-Phosphonooxypyruvate + L-Glutamate (R04173, EC 2.6.1.52). Catalysed by phosphoserine aminotransferase: 663325.
3) O-Phospho-L-serine => L-Serine. O-Phospho-L-serine + H2O <=> L-Serine + Orthophosphate (R00582, EC 3.1.3.3). Catalysed by phosphoserine phosphatase: aay (659777).

Reaction sequence 7 (genes listed for only part of it):
1) CO2 + D-Ribulose 1,5-bisphosphate => 3-Phospho-D-glycerate. Reaction R00024. No gene is listed for this step.
2) 3-Phospho-D-glycerate <=> 3-Phospho-D-glyceroyl phosphate. Reaction R01512 (Pgk), as in step 7 of reaction sequence 2.
3) 3-Phospho-D-glyceroyl phosphate <=> D-Glyceraldehyde 3-phosphate. Reaction R01061 (663023, 663815), as in step 6 of reaction sequence 2.
4) D-Glyceraldehyde 3-phosphate <=> Glycerone phosphate. Reaction R01015 (Tpi), as in step 5 of reaction sequence 2.
5) D-Glyceraldehyde 3-phosphate + Glycerone phosphate <=> D-Fructose 1,6-bisphosphate. Reaction R01068 (Ald1), as in step 4 of reaction sequence 2.
6) D-Fructose 1,6-bisphosphate => D-Fructose 6-phosphate. D-Fructose 1,6-bisphosphate + H2O <=> D-Fructose 6-phosphate + Orthophosphate (R00762, EC 3.1.3.11). Catalysed by fructose-1,6-bisphosphatase I: fbp (656164), 663399.
7) D-Fructose 6-phosphate + D-Glyceraldehyde 3-phosphate <=> D-Erythrose 4-phosphate + D-Xylulose 5-phosphate. Reaction R01067 (660692), as in step 8 of reaction sequence 1.
8) D-Erythrose 4-phosphate + Glycerone phosphate => Sedoheptulose 1,7-bisphosphate. Sedoheptulose 1,7-bisphosphate <=> Glycerone phosphate + D-Erythrose 4-phosphate (R01829, EC 4.1.2.13). Catalysed by fructose-bisphosphate aldolase, class I: Ald1.
9) From the product of step 7: D-Erythrose 4-phosphate + D-Fructose 6-phosphate <=> Sedoheptulose 7-phosphate + D-Glyceraldehyde 3-phosphate. Reaction R08575 (Taldo), as in step 7 of reaction sequence 1.
10) From the product of step 8: Sedoheptulose 1,7-bisphosphate => Sedoheptulose 7-phosphate. Reaction R01845. No gene is listed for this step.
11) Sedoheptulose 7-phosphate + D-Glyceraldehyde 3-phosphate <=> D-Ribose 5-phosphate + D-Xylulose 5-phosphate. Reaction R01641 (660692), as in step 6 of reaction sequence 1.
12) D-Ribose 5-phosphate <=> D-Ribulose 5-phosphate. Reaction R01056 (Rpi), as in step 5 of reaction sequence 1.
13) From the product of step 11: D-Xylulose 5-phosphate <=> D-Ribulose 5-phosphate. Reaction R01529 (Rpe), as in step 4 of reaction sequence 1.
14) D-Ribulose 5-phosphate => D-Ribulose 1,5-bisphosphate. Reaction R01523. No gene is listed for this step.

Reaction sequence 8 (genes listed for only part of it):
1) D-Ribulose 1,5-bisphosphate => 2-Phosphoglycolate + 3-Phospho-D-glycerate. Reaction R03140. No gene is listed for this step.
2) 2-Phosphoglycolate => Glycolate. 2-Phosphoglycolate + H2O <=> Glycolate + Orthophosphate (R01334, EC 3.1.3.18). Catalysed by phosphoglycolate phosphatase: 663527.
3) Glycolate + Oxygen <=> Glyoxylate + Hydrogen peroxide (R00475, EC 1.1.3.15). Catalysed by (S)-2-hydroxy-acid oxidase: Hao (659094).
4) Hydrogen peroxide => Oxygen. 2 Hydrogen peroxide <=> Oxygen + 2 H2O (R00009, EC 1.11.1.6). Catalysed by catalase: Cat (655157), 658645, 658708.
5) From the product of step 3: Glyoxylate + L-Glutamate => 2-Oxoglutarate + Glycine. Glycine + 2-Oxoglutarate <=> Glyoxylate + L-Glutamate (R00372, EC 2.6.1.44). Catalysed by alanine-glyoxylate transaminase / (R)-3-amino-2-methylpropionate-pyruvate transaminase: 658321; alanine-glyoxylate transaminase / serine-glyoxylate transaminase / serine-pyruvate transaminase: 657046, 657288, 657363.
Alternative to step 5: Glyoxylate => Glycine. L-Alanine + Glyoxylate <=> Pyruvate + Glycine (R00369, EC 2.6.1.44). Catalysed by alanine-glyoxylate transaminase / (R)-3-amino-2-methylpropionate-pyruvate transaminase: 658321; alanine-glyoxylate transaminase / serine-glyoxylate transaminase / serine-pyruvate transaminase: 657046, 657288, 657363.
6) Glycine => L-Serine. 5,10-Methylenetetrahydrofolate + Glycine + H2O <=> Tetrahydrofolate + L-Serine (R00945, EC 2.1.2.1). Catalysed by glycine hydroxymethyltransferase: Shmt (655825).
7) L-Serine + Glyoxylate <=> Hydroxypyruvate + Glycine (R00588, EC 2.6.1.45). Catalysed by alanine-glyoxylate transaminase / serine-glyoxylate transaminase / serine-pyruvate transaminase: 657046, 657288, 657363.
8) Hydroxypyruvate => D-Glycerate. Reaction R01388 or R01392. No gene is listed for this step.
9) D-Glycerate => 3-Phospho-D-glycerate. Reaction R01514. No gene is listed for this step.
10) From the product of step 7: Glycine => Ammonia. Reaction R01221 (658613, dld, 663354, ppl), as in step 4 of reaction sequence 5.

Further reactions:
Propanoyl-CoA => (S)-Methylmalonyl-CoA. ATP + Propanoyl-CoA + HCO3- <=> ADP + Orthophosphate + (S)-Methylmalonyl-CoA (R01859, EC 6.4.1.3). Catalysed by propionyl-CoA carboxylase alpha subunit: PCCA (663547); propionyl-CoA carboxylase beta subunit: 661503.
Crotonoyl-CoA <=> (S)-3-Hydroxybutanoyl-CoA. (S)-3-Hydroxybutanoyl-CoA <=> Crotonoyl-CoA + H2O (R03026, EC 4.2.1.17). Catalysed by enoyl-CoA hydratase: 660433.
Acetoacetyl-CoA <=> Acetyl-CoA. 2 Acetyl-CoA <=> CoA + Acetoacetyl-CoA (R00238, EC 2.3.1.9). Catalysed by acetyl-CoA C-acetyltransferase: Acat2 (662066), Acat1 (663885).
Pyruvate => Oxaloacetate. ATP + Pyruvate + HCO3- <=> ADP + Orthophosphate + Oxaloacetate (R00344, EC 6.4.1.1). Catalysed by pyruvate carboxylase: 662701.
D-Glycerate => 2-Phospho-D-glycerate. D-Glycerate + ATP <=> 2-Phospho-D-glycerate + ADP (R08572, EC 2.7.1.165). Catalysed by glycerate 2-kinase: 662704.
Oxaloacetate <=> L-Aspartate. L-Aspartate + 2-Oxoglutarate <=> Oxaloacetate + L-Glutamate (R00355, EC 2.6.1.1). Catalysed by aspartate aminotransferase, cytoplasmic: Got1 (658043); aspartate aminotransferase, mitochondrial: Got2 (658177).
Pyruvate <=> L-Alanine. L-Alanine + 2-Oxoglutarate <=> Pyruvate + L-Glutamate (R00258, EC 2.6.1.2). Catalysed by alanine transaminase: 660331.
Acetate => Acetyl-CoA. ATP + Acetate + CoA <=> AMP + Diphosphate + Acetyl-CoA (R00235, EC 6.2.1.1). Catalysed by acetyl-CoA synthetase: AcCoAS (657374).
(S)-Malate <=> Pyruvate + CO2. (S)-Malate + NADP+ <=> Pyruvate + CO2 + NADPH + H+ (R00216, EC 1.1.1.40). Catalysed by malate dehydrogenase (oxaloacetate-decarboxylating)(NADP+): Men-b (657607), Men (657686).
D-Ribose 5-phosphate <=> 5-Phospho-alpha-D-ribose 1-diphosphate. ATP + D-Ribose 5-phosphate <=> AMP + 5-Phospho-alpha-D-ribose 1-diphosphate (R01049, EC 2.7.6.1). Catalysed by ribose-phosphate pyrophosphokinase: Prps (658841).
2-Oxoglutarate <=> L-Glutamate. L-Glutamate + NADP+ + H2O <=> 2-Oxoglutarate + Ammonia + NADPH + H+ (R00248, EC 1.4.1.3). Catalysed by glutamate dehydrogenase (NAD(P)+): 103315026, 657226, Gdh (657380).
Pyruvate => Acetyl-CoA. Pyruvate + CoA + NAD+ <=> Acetyl-CoA + CO2 + NADH + H+ (R00209, EC 1.2.1.104). Catalysed by pyruvate dehydrogenase E1 component subunit alpha: 655038, 663379; pyruvate dehydrogenase E1 component subunit beta: Pdhb (658707); dihydrolipoyl dehydrogenase: dld; pyruvate dehydrogenase E2 component (dihydrolipoyllysine-residue acetyltransferase): muc (662559).
Butanoyl-CoA => Crotonoyl-CoA. Butanoyl-CoA + FAD <=> FADH2 + Crotonoyl-CoA (R01175, EC 1.3.3.6, 1.3.8.1). Catalysed by acyl-CoA oxidase: 658001, 660385, ACOX1; butyryl-CoA dehydrogenase: Arc42, 662653.
2-Oxoglutarate => Succinyl-CoA. 2-Oxoglutarate + CoA + NAD+ <=> Succinyl-CoA + CO2 + NADH + H+ (R08549, EC 1.2.1.105). Catalysed by 2-oxoglutarate dehydrogenase E1 component: 662219, 663572; dihydrolipoyl dehydrogenase: dld; 2-oxoglutarate dehydrogenase E2 component (dihydrolipoamide succinyltransferase): 659954.
alpha-D-Glucose 6-phosphate <=> beta-D-Fructose 6-phosphate (R02740, EC 5.3.1.9). Catalysed by glucose-6-phosphate isomerase: Pgi.
L-Serine => Ammonia + Pyruvate. L-Serine <=> Pyruvate + Ammonia (R00220, EC 4.3.1.19). Catalysed by threonine dehydratase: Srr (659253).
Formaldehyde => Formate. S-Formylglutathione + H2O <=> Formate + Glutathione (R00527, EC 3.1.2.12). Catalysed by S-formylglutathione hydrolase: 661097.
Formaldehyde => Formate. S-(Hydroxymethyl)glutathione + NAD+ <=> S-Formylglutathione + NADH + H+ (R06983, EC 1.1.1.284). Catalysed by S-(hydroxymethyl)glutathione dehydrogenase / alcohol dehydrogenase: Fdh (654905).
D-Glucono-1,5-lactone => D-Gluconic acid. D-Glucono-1,5-lactone + H2O <=> D-Gluconic acid (R01519, EC 3.1.1.17). Catalysed by gluconolactonase: 656019, 656103, 656152, 656355.

Name of this pathway: Carbon metabolism - Tribolium castaneum (red flour beetle)
KEGG pathway tca01200
Class: Pathway map

Carbon metabolism is the most basic aspect of life. This map presents an overall view of central carbon metabolism, where the number of carbons is shown for each compound denoted by a circle, excluding a cofactor (CoA, CoM, THF, or THMPT) that is replaced by an asterisk. The map contains carbon utilization pathways of glycolysis (map00010), pentose phosphate pathway (map00030), and citrate cycle (map00020), and six known carbon fixation pathways (map00710 and map00720) as well as some pathways of methane metabolism (map00680). The six carbon fixation pathways are: (1) reductive pentose phosphate cycle (Calvin cycle) in plants and cyanobacteria that perform oxygenic photosynthesis, (2) reductive citrate cycle in photosynthetic green sulfur bacteria and some chemolithoautotrophs, (3) 3-hydroxypropionate bi-cycle in photosynthetic green nonsulfur bacteria, two variants of 4-hydroxybutyrate pathways in Crenarchaeota called (4) hydroxypropionate-hydroxybutyrate cycle and (5) dicarboxylate-hydroxybutyrate cycle, and (6) reductive acetyl-CoA pathway in methanogenic bacteria.

Modules complete in this genome:
Serine biosynthesis, glycerate-3P => serine (M00020)
Citrate cycle, first carbon oxidation, oxaloacetate => 2-oxoglutarate (M00010)
Citrate cycle, second carbon oxidation, 2-oxoglutarate => oxaloacetate (M00011)
Glycolysis, core module involving three-carbon compounds (M00002)
Pentose phosphate pathway (Pentose phosphate cycle) (M00004)
PRPP biosynthesis, ribose-5P => PRPP (M00005)
Pentose phosphate pathway, oxidative phase, glucose-6P => ribulose-5P (M00006)
Glycolysis (Embden-Meyerhof pathway), glucose => pyruvate (M00001)
Pentose phosphate pathway, non-oxidative phase, fructose-6P => ribose-5P (M00007)
Citrate cycle (TCA cycle, Krebs cycle) (M00009)
Malonate semialdehyde pathway, propanoyl-CoA => acetyl-CoA (M00013)
Glycine cleavage system (M00621)
Pyruvate oxidation, pyruvate => acetyl-CoA (M00307)
